AGORA2 Lactobacillus jensenii SJ 7A US, a genome-scale metabolic model of Lactobacillus jensenii SJ 7A US: subsystems with one or two reactions
Reactions are grouped by the subsystem they have in other AGORA2 strains.

1. 4-oxalocrotonate tautomerase, EC 5.3.2.6
   2-Hydroxymuconate <=> 4-Oxalocrotonate  (cytoplasm)
   Genes: HMPREF0527_RS07040 or BUE77_RS06970 [WP_006585703.1]
2. 4-carboxymuconolactone decarboxylase, EC 4.1.1.44
   2-Carboxy-2,5-dihydro-5-oxofuran-2-acetate + proton => 5-Oxo-4,5-dihydrofuran-2-acetate + Carbon dioxide  (cytoplasm)
   Genes: HMPREF0527_RS03545 or BUE77_RS05780 [WP_006588080.1]
Subsystem: Benzoate degradation

1. (3S)-3-Hydroxyacyl-CoA:NAD+ oxidoreductase
   (Hydroxymethylphenyl)succinyl-CoA + Nicotinamide adenine dinucleotide <=> Benzoylsuccinyl-CoA + proton + Nicotinamide adenine dinucleotide - reduced  (cytoplasm)
   Genes: HMPREF0527_RS06910
Subsystem: Toluene degradation

1. 4-Nitrophenyl phosphate phosphohydrolase, EC 3.1.3.1, 3.1.3.2, 3.1.3.41
   4-nitrophenyl phosphate(2-) + Water => proton + hydrogenphosphate + 4-Hydroxynitrobenzene, p-Nitrophenol  (cytoplasm)
   Genes: BUE77_RS06140 [WP_006584484.1] or BUE77_RS05585 [WP_006588067.1]
Subsystem: Aminobenzoate degradation

1. Acetyl Coenzyme A C-Acetyltransferase, EC 2.3.1.9
   2 Acetyl-CoA <=> Acetoacetyl-CoA + Coenzyme A  (cytoplasm)
   Genes: HMPREF0527_RS01530 or WP_034535578.1 or HMPREF0527_RS01530
2. indole-3-glycerol-phosphate synthase, EC 4.1.1.48
   1-(2-Carboxyphenylamino)-1-deoxy-D-ribulose 5-phosphate + proton => C-(3-Indolyl)-glycerol 3-phosphate + Carbon dioxide + Water  (cytoplasm)
   Genes: 575607.3.1487_9.peg
Subsystem: Tryptophan metabolism

1. CMP-N-acetylneuraminate:alpha-N-acetylneuraminyl-2,3-beta-D-galactoside alpha-2,8-N-acetylneuraminyltransferase
   CMP-N-acetyl-beta-neuraminate(2-) + alpha-N-acetylneuraminosyl-(2->3)-beta-D-galactosyl-(1->4)-beta-D-glucosylceramide(1-) <=> CMP + GD3 + proton  (cytoplasm)
   Genes: HMPREF0527_RS00615
2. CMP-N-acetylneuraminate:alpha-N-acetylneuraminyl-2,3-beta-D-galactoside alpha-2,8-N-acetylneuraminyltransferase
   alpha-N-Acetylneuraminyl-2,3-beta-D-galactosyl-R + CMP-N-acetyl-beta-neuraminate(2-) <=> alpha-N-Acetylneuraminyl-2,8-alpha-N-acetylneuraminyl-2,3-beta-D- galactosyl-R + CMP + proton  (cytoplasm)
   Genes: HMPREF0527_RS00615
Subsystem: N-glycan degradation

1. biuret amidohydrolase
   Biuret + Water <=> Allophanate + Ammonium  (cytoplasm)
   Genes: def [WP_006584545.1] or BUE77_RS06770 [WP_006585739.1] or HMPREF0527_RS03505 or HMPREF0527_RS08225
2. Biuret amidohydrolase
   Biuret + Water + proton <=> Carbon dioxide + Ammonium + Urea  (cytoplasm)
   Genes: HMPREF0527_RS03505 or HMPREF0527_RS08225 or def [WP_006584545.1] or BUE77_RS06770 [WP_006585739.1]
Subsystem: Atrazine degradation

1. 3alpha,7alpha,24-trihydroxy-5beta-cholestanoyl-CoA oxidoreductase (NAD)
   25(S)-trihydroxycoprostanoyl-CoA + Nicotinamide adenine dinucleotide <=> 3a,7a-Dihydroxy-5b-24-oxocholestanoyl-CoA + proton + Nicotinamide adenine dinucleotide - reduced  (cytoplasm)
   Genes: HMPREF0527_RS06910
Subsystem: Steroid metabolism

1. alpha,beta-Dihydroxyethyl-TPP:formaldehyde glycolaldehydetransferase
   alpha,beta-Dihydroxyethyl-ThDP + formaldehyde <=> glycerone + proton + Thiamine diphosphate  (cytoplasm)
   Genes: BUE77_RS05165 [WP_006584659.1]
2. D-Xylulose-5-phosphate:formaldehyde glycolaldehydetransferase
   formaldehyde + D-xylulose 5-phosphate(2-) <=> glycerone + Glyceraldehyde 3-phosphate  (cytoplasm)
   Genes: BUE77_RS05165 [WP_006584659.1]
Subsystem: Methane metabolism

1. Glucosyltransferase IV, reversible, EC 2.4.1.-
   hydrogenphosphate + Sucrose <=> D-Fructose + D-Glucose 1-phosphate  (cytoplasm)
   Genes: HMPREF0527_RS06945 or gtfA [WP_006585720.1]
2. 3-deoxy-manno-octulosonate cytidylyltransferase, EC 2.7.7.38
   CTP + 3-Deoxy-D-manno-2-octulosonate => CMP-3-deoxy-D-manno-octulosonate + Diphosphate  (cytoplasm)
   Genes: HMPREF0527_RS00350
Subsystem: Lipopolysaccharide biosynthesis

1. glutamyl-tRNA reductase, EC 1.2.1.70
   L-Glutamyl-tRNA(Glu) + proton + Nicotinamide adenine dinucleotide phosphate - reduced => L-Glutamate 1-semialdehyde + Nicotinamide adenine dinucleotide phosphate + tRNA (Glu)  (cytoplasm)
2. Glutamyl-tRNA synthetase, EC 6.1.1.17
   ATP + L-glutamate + tRNA (Glu) => AMP + L-Glutamyl-tRNA(Glu) + Diphosphate  (cytoplasm)
   Genes: HMPREF0527_RS04975
Subsystem: tRNA Charging

1. 3-hydroxy-5-methylhex-4-enoyl-CoA:NAD+ oxidoreductase
   3-Hydroxy-5-methylhex-4-enoyl-CoA + Nicotinamide adenine dinucleotide <=> 5-Methyl-3-oxo-4-hexenoyl-CoA + proton + Nicotinamide adenine dinucleotide - reduced  (cytoplasm)
   Genes: HMPREF0527_RS06910
Subsystem: Geraniol degradation

1. Sphingomyelin Phosphodiesterase, EC 3.1.4.12
   Water + sphingomyelin betaine => choline phosphate(1-) + N-acylsphingosine + proton  (cytoplasm)
   Genes: HMPREF0527_RS03330 or BUE77_RS02095 [WP_006585165.1]
Subsystem: Sphingolipid metabolism

1. Propanoyl Coenzyme A C-Acyltransferase cytosolic
   3a,7a-Dihydroxy-5b-24-oxocholestanoyl-CoA + Coenzyme A => chenodeoxycholoyl coenzyme a + Propanoyl-CoA  (cytoplasm)
   Genes: HMPREF0527_RS05475
2. Alcohol Dehydrogenase Bile Acid Biosynthesis
   Nicotinamide adenine dinucleotide + 5beta-cholestane-3alpha,7alpha,26-triol <=> proton + Nicotinamide adenine dinucleotide - reduced + 3alpha,7alpha-dihydroxy-5beta-cholestan-26-al  (cytoplasm)
   Genes: HMPREF0527_RS07970 or HMPREF0527_RS03160
Subsystem: Bile acid synthesis

1. Cystathionine Gamma-Lyase, EC 4.4.1.1
   Water + selenomethionine <=> 2-Oxobutanoate + Methaneselenol + Ammonium  (cytoplasm)
   Genes: 575607.3.1328.peg
Subsystem: Selenoamino acid metabolism

1. L-Gulono-1,4-lactone lactonohydrolase
   L-gulono-1,4-lactone + Water <=> L-gulonate + proton  (cytoplasm)
   Genes: pth [WP_006585232.1]
Subsystem: Ascorbate and aldarate metabolism

1. [Protein]-L-serine epimerase
   Protein serine <=> [Protein]-D-serine  (cytoplasm)
   Genes: murI [WP_006588239.1] or HMPREF0527_RS07050
2. ATP:protein-L-histidine N(pi)-phosphotransferase
   ATP + Protein histidine => ADP + proton + Protein N-pros-phosphohistidine  (cytoplasm)
   Genes: HMPREF0527_RS00970 or WP_006588451.1
Subsystem: Histone phosphorylation

1. methyloxaloacetate carboxy-lyase (2-oxobutanoate-forming)
   2-Oxobutanoate + Carbon dioxide <=> proton + Methyloxaloacetate  (cytoplasm)
   Genes: mvaD [WP_006584790.1] or HMPREF0527_RS02560
Subsystem: C5-branched dibasic acid metabolism

1. Oxaloacetate Decarboxylase, EC 1.1.1.38, 1.1.1.40, 4.1.1.-, 4.1.1.3
   proton + Oxaloacetate => Carbon dioxide + Pyruvate  (cytoplasm)
   Genes: HMPREF0527_RS02560 or mvaD [WP_006584790.1]
2. ATP:(R)-Glycerate 3-Phosphotransferase Ec:2.7.1.31
   ATP + D-glycerate => 3-Phospho-D-glycerate + ADP + proton  (cytoplasm)
   Genes: BUE77_RS05140 [WP_006584664.1] or HMPREF0527_RS02985
Subsystem: Unassigned

1. (Z)-phenylacetaldehyde-oxime hydro-lyase
   (Z)-Phenylacetaldehyde oxime <=> Benzyl cyanide + Water  (cytoplasm)
   Genes: alr [WP_006585234.1] or HMPREF0527_RS04545
Subsystem: Cyanoamino acid metabolism

1. acetoacetyl-CoA reductase reversible
   Acetoacetyl-CoA + proton + Nicotinamide adenine dinucleotide phosphate - reduced => (S)-3-hydroxybutanoyl-CoA(4-) + Nicotinamide adenine dinucleotide phosphate  (cytoplasm)
   Genes: HMPREF0527_RS06910 or BUE77_RS06845 [WP_006585725.1] or BUE77_RS06845 [WP_006585725.1] or HMPREF0527_RS06910
2. succinate-semialdehyde dehydrogenase (NAD), reversible, EC 1.2.1.16, 1.2.1.24
   Water + Nicotinamide adenine dinucleotide + Succinic semialdehyde <=> 2 proton + Nicotinamide adenine dinucleotide - reduced + Succinate  (cytoplasm)
   Genes: HMPREF0527_RS06215
Subsystem: Butanoate metabolism

1. Inorganic Diphosphatase, EC 3.6.1.1
   Water + Diphosphate => proton + 2 hydrogenphosphate  (cytoplasm)
   Genes: BUE77_RS04655 [WP_006584753.1] or HMPREF0527_RS02760
Subsystem: Oxidative phosphorylation

1. hydrogen peroxide reductase (thioredoxin), EC 1.11.1.7
   Hydrogen peroxide + Reduced thioredoxin => 2 Water + Oxidized thioredoxin  (cytoplasm)
   Genes: HMPREF0527_RS07060
Subsystem: ROS detoxification

1. ATP:Pantothenate 4-Phosphotransferase, EC 2.7.1.33
   N-[(R)-pantothenoyl]-L-cysteinate + ATP <=> N-((R)-4-Phosphopantothenoyl)-L-cysteine + ADP + proton  (cytoplasm)
   Genes: HMPREF0527_RS06105 or coaA [WP_006585625.1]
Subsystem: CoA catabolism